17514 (SBRG/Pseudomonas_putida_GEMs), a genome-scale metabolic model of an organism or community that the file does not name: subsystems with one or two reactions
The model file names no subsystems; reactions are grouped by the subsystem or pathway that their identifiers have in BiGG, VMH, KEGG or MetaCyc, so a group may be only a fragment of its pathway.

Benzoate degradation
- CoA + 3-Oxoadipyl-CoA → Acetyl-CoA + Succinyl-CoA in the cytosol. 3 oxoadipyl CoA thiolase (EC 2.3.1.16, 2.3.1.174), encoded by paaJ or a17514_02184.

Cofactor and Prosthetic Group Biosynthesis, Thiamine Metabolism
- 4-Hydroxy-benzyl alcohol + NAD+ ⇌ 4-Hydroxybenzaldehyde + H+ + NADH in the cytosol. 4 hydroxy benzyl alcohol dehydrogenase, no gene assigned.

Alternate Carbon, Butanediol Metabolism
- R Acetoin + CoA + NAD+ → Acetaldehyde + Acetyl-CoA + H+ + NADH in the cytosol. acetoin dehydrogenase, encoded by PP_0555 and PP_0554 and PP_0553 and PP_0556.

Methionine and cysteine metabolism
- S-Adenosyl-L-homocysteine + H2O ⇌ Adenosine + L-Homocysteine in the cytosol. adenosylhomocysteinase (EC 3.3.1.1), encoded by PP_4976.

Redox Metabolism
- Formaldehyde + H2O + NAD+ → Formate + 2 H+ + NADH in the cytosol. aldehyde dehydrogenase formaldehyde NAD (EC 1.2.1.1), encoded by PP_0328 or PP_3970.

Other Amino Acid Metabolism
- Acetamide + H2O → Acetate + Ammonium in the cytosol. amidase (EC 3.5.1.4), encoded by PP_3846.
- Choline + NAD+ → Betaine aldehyde + H+ + NADH in the cytosol. choline dehydrogenase (EC 1.1.99.1), encoded by PP_5064 or 12633_02849.

beta-Alanine metabolism
- L-Carnosine + H2O → Beta-Alanine + L-Histidine in the cytosol. Nalpha beta alanyl L histidine hydrolase IR (EC 3.4.13.3), encoded by PP_0203.
- Beta-Alanine + Pyruvate ⇌ L-Alanine + Malonate semialdehyde in the cytosol. B alanine pyruvate aminotransferase (EC 2.6.1.18), encoded by PP_0596.

Biomass and maintenance functions
- ATP + H2O → ADP + H+ + Phosphate in the cytosol. ATP maintenance requirement (EC 3.6.1.15, 3.6.1.3, 3.6.1.5), no gene assigned.
- ATP + H2O → ADP + H+ + Phosphate in the cytosol. nucleoside triphosphatase ATP (EC 3.6.1.15), encoded by PP_4903.

Biotin metabolism
- ATP + Biotin + H+ → Biotinyl 5 AMP + Diphosphate in the cytosol. biotin acetyl CoA carboxylase ligase (EC 6.3.4.15), encoded by PP_0437.

ROS Detoxification
- 2 Hydrogen peroxide → 2 H2O + O2 in the cytosol. catalase (EC 1.11.1.6), encoded by PP_0115 or PP_3668.
- 2 H+ + 2 Superoxide anion → Hydrogen peroxide + O2 in the cytosol. superoxide dismutase (EC 1.15.1.1), encoded by PP_0915 or 12633_00976.

Sulfite metabolism
- Hydrogen cyanide + Thiosulfate → H+ + Sulfite + Thiocyanate in the cytosol. Cyanide sulfurtransferase (EC 2.8.1.1), encoded by PP_4907.

Pyrimidine metabolism
- CTP + H2O + H+ → Ammonium + UTP in the cytosol. dCTP deaminase (EC 3.5.4.13), encoded by PP_1100.
- DUMP + H+ + 5,10-Methylenetetrahydrofolate + NADPH → DTMP + NADP+ + 5,6,7,8-Tetrahydrofolate in the cytosol. Thymidylate synthase (FAD dependent) (EC 2.1.1.148), encoded by 12633_00300.

Folate biosynthesis
- Dihydroneopterin → 2 Amino 4 hydroxy 6 hydroxymethyl 7 8 dihydropteridine + Glycolaldehyde in the cytosol. dihydroneopterin aldolase (EC 4.1.2.25), encoded by PP_0392.
- 2 Amino 4 hydroxy 6 hydroxymethyl 7 8 dihydropteridine + 4-Aminobenzoate → Dihydropteroate + H2O in the cytosol. dihydropteroate synthase (EC 2.5.1.15), encoded by PP_4717 or 12633_04752.

Fatty acid synthesis
- ATP + CoA + Decanoate (n-C10:0) → AMP + Decanoyl-CoA (n-C10:0CoA) + Diphosphate in the cytosol. fatty acid CoA ligase decanoate (EC 6.2.1.3), encoded by PP_4549 or PP_4550.
- 17 H+ + Isobutyryl-CoA + 6 Malonyl CoA + 12 NADPH → 6 CO2 + 7 CoA + Fatty acid (iso-C16:0) + 5 H2O + 12 NADP+ in the cytosol. B-ketoacyl synthetase (Iso-C16:0) (EC 2.3.1.41), encoded by 31800_03193.

Fatty Acid Degradation
- ATP + CoA + Tetradecanoate (n-C14:0) → AMP + Diphosphate + Tetradecanoyl-CoA (n-C14:0CoA) in the cytosol. fatty acid CoA ligase tetradecanoate (EC 6.2.1.3), encoded by PP_4549 or PP_4550.

Formaldehyde Metabolism
- 2 Formaldehyde + H2O ⇌ Formate + H+ + Methanol in the cytosol. formaldehyde dismutase (EC 1.2.99.4), encoded by PP_0328.

Methane metabolism
- Formate + NAD+ → CO2 + NADH in the cytosol. formate dehydrogenase (EC 1.2.1.2), encoded by (PP_2183 and PP_2184 and PP_2185 and PP_2186) or (PP_0489 and PP_0490 and PP_0491 and PP_0492).

Glycolysis
- D-Gluconate [compartment p] + Ubiquinone-8 [cytosol] ⇌ 2-Dehydro-D-gluconate [compartment p] + Ubiquinol-8 [cytosol]. gluconate 2 dehydrogenase periplasm, encoded by PP_3382 and PP_3383 and PP_3384.
- 6-Phospho-2-dehydro-D-gluconate + NADPH ⇌ 6-Phospho-D-gluconate + 2 H+ + NADP+ in the cytosol. phosphogluconate 2 dehydrogenase (EC 1.1.1.43), encoded by PP_3376.

Aromatic Compounds Degradation, Gallic acid Metabolism
- Gallic acid + O2 → 2 H+ + 4-oxalomesaconate (keto form) in the cytosol. Gallic acid dioxygenase, encoded by glllA.
- H2O + 4-Carboxy-2-hydroxyhexa-2,4-dienedioate → 4-oxalcitromalate in the cytosol. 4 oxalmesaconate hydratase (EC 4.2.1.80), encoded by gllB or 12633_02713.

Glycogen and sucrose metabolism
- 4 ADPglucose → 4 ADP + Glycogen 4 units linear glucan + 4 H+ in the cytosol. glycogen synthase ADPGlc 4 units (EC 2.4.1.21), encoded by PP_4050.

Glycerolipid metabolism
- D-Glyceraldehyde + H2O + NAD+ ⇌ (R)-Glycerate + 2 H+ + NADH in the cytosol. D Glyceraldehyde dehydrogenase (EC 1.2.1.3), encoded by PP_0545.

Glycine, serine, alanine, and threonine metabolism
- H+ + Hydroxypyruvate + NADH ⇌ (R)-Glycerate + NAD+ in the cytosol. glycerate dehydrogenase (EC 1.1.1.29), encoded by PP_0762.
- L-Threonine ⇌ Acetaldehyde + Glycine in the cytosol. Threonine Aldolase (EC 4.1.2.5), encoded by PP_0321.

Glutathione metabolism
- 2 Reduced glutathione + Hydrogen peroxide → Oxidized glutathione + 2 H2O in the cytosol. glutathione peridoxase (EC 1.11.1.9), encoded by PP_1874 or PP_1686 or PP_0777.
- 5-Oxoproline + ATP + 2 H2O → ADP + L-Glutamate + H+ + Phosphate in the cytosol. 5 Oxoproline amidohydrolase ATP hydrolysing ir (EC 3.5.2.9), encoded by oplA and oplB.

Heme Degradation
- 5 H+ + 3 NADPH + 3 O2 + Protoheme → Biliverdin cytosol + Carbon monoxide + Fe2+ + 3 H2O + 3 NADP+ in the cytosol. Heme oxygenase 1 (EC 1.14.99.3), encoded by hemO.

Amino acids and related molecules
- H2O + L-Isoleucine + NAD+ ⇌ (S)-3-Methyl-2-oxopentanoate + H+ + NADH + Ammonium in the cytosol. Valine dehydrogenase (EC 1.4.1.9), encoded by PP_4617.
- Acetyl-CoA + H2O + 2,3,4,5-Tetrahydrodipicolinate → N Acetyl L 2 amino 6 oxopimelate + CoA in the cytosol. Tetrahydrodipicolinate acetyltransferase (EC 2.3.1.-, 2.3.1.89), encoded by 12633_01081.

Aromatic Compounds Degradation, Nicotinic acid pathway
- Maleate ⇌ Fumarate in the cytosol. Maleate cis trans isomerase (EC 5.2.1.1), encoded by nicE.
- 2,5-Dihydroxypyridine + O2 → H+ + N-Formyl maleamic acid in the cytosol. 2 5 dihydroxypyridine dioxygenase (EC 1.13.11.9), encoded by nicX.

Nucleotide Metabolism
- 5-Methylcytosine + H2O + H+ → Ammonium + Thymine in the cytosol. 5 Methylcytosine aminohydrolase (EC 3.5.2.3), encoded by codA.
- ATP + Ammonium + UTP → ADP + CTP + 2 H+ + Phosphate in the cytosol. CTP synthase  NH3 (EC 6.3.4.2), encoded by PP_1610.

Inositol Metabolism
- CoA + Malonate semialdehyde + NAD+ → Acetyl-CoA + CO2 + NADH in the cytosol. methylmalonate semialdehyde dehydrogenase malonic semialdehyde (EC 1.2.1.27), encoded by PP_0597.

Cofactor biosynthesis: Vitamin B12
- H+ + Precorrin 8 → Hydrogenobyrinate in the cytosol. precorrin 8X methylmutase (EC 5.4.1.2), encoded by PP_4828.
- S-Adenosyl-L-methionine + H2O + Precorrin 5 → Acetate + S-Adenosyl-L-homocysteine + H+ + Precorrin 6A in the cytosol. Precorrin 5 Precorrin 6X (EC 2.1.1.152), encoded by PP_3763.

Gluconeogenesis
- H+ + Lipoamide + Pyruvate → S-Acetyldihydrolipoamide + CO2 in the cytosol. pyruvate dehydrogenase lipoamide (EC 1.2.4.1), encoded by PP_0339.
- S-Acetyldihydrolipoamide + CoA ⇌ Acetyl-CoA + Dihydrolipoamide in the cytosol. pyruvate dehydrogenase dihydrolipoamide reversible (EC 2.3.1.12), encoded by PP_0338.

Aromatic Compounds Degradation, Homogentisate pathway
- O2 + L-Phenylalanine + Tetrahydromonapterin → Dihydromonapterin + H2O + L-Tyrosine in the cytosol. L Phenylalanine tetrahydrobiopterinoxygen oxidoreductase Tetrahydromonapterin (EC 1.14.16.1), encoded by phhA and phhB.

Respiration
- ATP + Diphosphate ⇌ ADP + Inorganic triphosphate in the cytosol. polyphosphate kinase (EC 2.7.4.1), encoded by PP_5217.
- ATP + Phosphate ⇌ ADP + Diphosphate in the cytosol. polyphosphate kinase (EC 2.7.4.1), encoded by PP_5217.

Inorganic polyphosphates metabolism
- 47 GDP + Polyphosphate 50 → 47 GTP + Inorganic triphosphate in the cytosol. polyphosphate utilization GDP dependent (EC 2.7.4.1), encoded by PP_5217.
- 47 ATP + Inorganic triphosphate ⇌ 47 ADP + Polyphosphate 50 in the cytosol. polyphosphate kinase PolyP synthesis (EC 2.7.4.1), encoded by PP_5217.

Nucleotides
- ATP + H+ + Sulfate → Adenosine 5'-phosphosulfate + Diphosphate in the cytosol. sulfate adenylyltransferase (EC 2.7.7.4), encoded by PP_1303 and PP_1304.

Cofactor and Prosthetic Group Metabolism
- Hydrogen peroxide + Reduced thioredoxin → 2 H2O + Oxidized thioredoxin in the cytosol. hydrogen peroxide reductase thioredoxin (EC 1.11.1.15, 1.11.1.16), encoded by (PP_1235 and PP_5215) or (PP_1235 and PP_0510) or (PP_1235 and PP_5069).
- S-Adenosyl-L-methionine + GTP → (8S)-3',8-cyclo-7,8-dihydroguanosine 5'-triphosphate + 5'-Deoxyadenosine + L-Methionine in the cytosol. GTP 3',8'-cyclase, encoded by 12633_01483.

UREA CYCLE
- H2O + 2 H+ + Urea → CO2 + 2 Ammonium in the cytosol. urease (EC 3.5.1.5), encoded by PP_2843 and PP_2844 and PP_2845 and PP_2842 and PP_2846 and PP_2848 and PP_2849 and PP_2847.

Glutamate metabolism;Nitrogen metabolism
- ATP + L-Glutamate + Ammonium → ADP + L-Glutamine + H+ + Phosphate in the cytosol. Glutamate---ammonia ligase, (EC 6.3.1.2), encoded by PP_5046.

Cofactor and Prosthetic Group Biosynthesis, Pantothenate and CoA Biosynthesis
- ATP + H+ + Pantetheine 4'-phosphate → Dephospho-CoA + Diphosphate in the cytosol. pantetheine-4-phosphate adenylyltransferase (EC 2.7.7.3), encoded by PP_5123.

Fructose and mannose metabolism
- GTP + H+ + D-Mannose 1-phosphate → GDP-D-mannose + Diphosphate in the cytosol. Mannose 1 phosphate guanylyltransferase (EC 2.7.7.13), encoded by PP_1277.
- NAD+ + D-Sorbitol → D-Fructose + H+ + NADH in the cytosol. D sorbitol dehydrogenase  D fructose producing (EC 1.1.1.14, 1.1.1.15), encoded by gutB.

Purine metabolism (De novo)
- ATP + Glycine + 5-Phospho-beta-D-ribosylamine → ADP + N1-(5-Phospho-D-ribosyl)glycinamide + H+ + Phosphate in the cytosol. Phosphoribosylamine---glycine ligase (EC 6.3.4.13), encoded by PP_4823.

Glutamate metabolism;Glutathione metabolism
- ATP + L-Cysteine + L-Glutamate → ADP + Gamma-L-Glutamyl-L-cysteine + H+ + Phosphate in the cytosol. Glutamate---cysteine ligase (EC 6.3.2.2), encoded by PP_0243 or PP_3253.

Cysteine metabolism;Sulfur metabolism
- Acetyl-CoA + L-Serine → O-Acetyl-L-serine + CoA in the cytosol. Serine O-acetyltransferase (EC 2.3.1.30), encoded by PP_0228.

4 hydroxyphenylacetate catabolism
- 5-Carboxymethyl-2-hydroxymuconate → 5-Carboxy-2-oxohept-3-enedioate in the cytosol. 5 carboxymethyl 2 hydroxymuconate delta isomerase (EC 5.3.3.10), encoded by 31800_03747.
- 4-Hydroxyphenylacetate + H+ + NADH + O2 → 3-4-Dihydroxyphenylacetate + H2O + NAD+ in the cytosol. 4 hydroxyphenylacetate 3 monooxygenase nadh (EC 1.14.14.9), encoded by 12633_03061.

Alkaloid biosynthesis II
- Cocaine + H2O → Benzoate + Ecgonine methyl ester + H+ in the endoplasmic reticulum. Carboxylesterase (cocaine) (er) (EC 3.1.1.84), encoded by 31800_04892.

Amino acid metabolism: Lysine biosynthesis
- L-Aspartate 4-semialdehyde + Pyruvate → (2S,4S)-4-Hydroxy-2,3,4,5-tetrahydrodipicolinate + H2O + H+ in the cytosol. 4-hydroxy-tetrahydrodipicolinate synthase, encoded by 12633_04143 or 12633_04166.

CoA Catabolism
- H2O + Pantetheine 4'-phosphate → Phosphate + Pantetheine in the cytosol. Phosphatase (pan4p) (EC 3.1.3.-), encoded by 31800_02513.

VITAMIN A METABOLISM
- NADP+ + 9-cis-retinol → H+ + NADPH + Cis-9-retinal in the cytosol. Retinol dehydrogenase (9-cis,NADPH) (EC 1.1.1.-), encoded by 31800_01094.

Hyaluronan metabolism
- Hyaluronan biosynthesis, precursor 1 [extracellular space] + UDP-N-acetyl-D-glucosamine [cytosol] + UDP-D-glucuronate [cytosol] → 2 H+ [cytosol] + Hyaluronan [extracellular space] + 2 UDP [cytosol]. Hyaluronan synthase, encoded by 31800_03073.

Arginine and proline metabolism;Urea cycle and metabolism of amino groups
- Carbamoyl phosphate + Ornithine → L-Citrulline + H+ + Phosphate in the cytosol. Ornithine carbamoyltransferase (EC 2.1.3.3), encoded by 12633_04348.

Cellulose Metabolism
- Cellulose (n=4 repeating units) + H2O → 2 Cellobiose in the cytosol. Celluase, encoded by 12633_02139.

Cofactor biosynthesis: Riboflavin biosynthesis
- FMN + H+ + NADPH → Reduced FMN + NADP+ in the cytosol. FMN reductase NADPH dependent, encoded by 12633_03296.
- Reduced FMN + H+ + NADH + O2 → Dialurate + 5,6-Dimethylbenzimidazole + D-Erythrose 4-phosphate + H2O + NAD+ in the cytosol. 5,6-dimethylbenzimidazole synthase, encoded by 12633_01241.

Cell Wall/Membrane/Envelope Metabolism
- CTP + H+ + Phosphatidic acid → CDP-diacylglycerol + Phosphate in the cytosol. Phosphatidate cytidylyltransferase, encoded by 12633_01167 or 12633_04691.

Carbohydrate Metabolism
- 2 H+ + NADH + O2 + Salicylate → Catechol + CO2 + H2O + NAD+ in the cytosol. Salicylate NADH oxygen oxidoreductase 1-hydroxylating, encoded by 12633_03047.
- D-Glucose → Beta-D-Glucose in the cytosol. Alpha-D-Glucose 1-epimerase, encoded by 12633_05446.

Energy Production and Conversion
- Glyceraldehyde 3-phosphate + NAD+ + Phosphate → 3-Phospho-D-glyceroyl phosphate + NADH + H+ in the cytosol. Glyceraldehyde-3-phosphate dehydrogenase, encoded by 12633_02502.

GlycolysisGluconeogenesis
- ATP + D-Glucose → ADP + Beta D glucose 6 phosphate + H+ in the cytosol. Glucokinase (EC 2.7.1.2), encoded by 12633_01033.

Riboflavin metabolism
- 2 6,7-Dimethyl-8-(1-D-ribityl)lumazine + H+ → 4-(1-D-Ribitylamino)-5-aminouracil + Riboflavin in the chloroplast. Riboflavin synthase (EC 2.5.1.9), encoded by 12633_02454.

Aminosugars metabolism
- UDP-N-acetyl-D-glucosamine → UDP N acetyl D galactosamine in the cytosol. UDP N acetylglucosamine 4 epimerase (EC 5.1.3.2, 5.1.3.7), encoded by 12633_00546.

Terpenoid backbone biosynthesis
- Hydroxymethylglutaryl CoA → Acetoacetate + Acetyl-CoA in the cytosol. hydroxymethylglutaryl CoA lyase (EC 4.1.3.4), encoded by mvaB.